iCHO_K1_published (KontoravdiLab/Bilevel-strain-design): CARNITINE SHUTTLE
Organism: an organism or community that the file does not name
3 reactions and 2 genes.

- Acetyl-CoA + L-Carnitine ⇌ O-acetylcarnitine + CoA in the cytosol. carnitine O-acetyltransferase (EC 2.3.1.7), encoded by 100762198.
- octanoyl carnitine [cytosol] → octanoyl carnitine [mitochondria]. C8:0 acylcarnitine transport to mitochondria, encoded by 100765000.
- Malonyl-Carnitin [cytosol] → Malonyl-Carnitin [mitochondria]. Malonyl carnitine transport into mitochondria, encoded by 100765000.